Various types of N-glycan biosynthesis in Saccharomyces cerevisiae S288C
Subsystem of ecModel_batch (SysBioChalmers/workshops), a genome-scale metabolic model of Saccharomyces cerevisiae S288C. It holds 10 reactions and 9 genes.

1. alpha 1,2-mannosyltransferase (arm) (arm_r_0192)
   beta-D-mannosyldiacetylchitobiosyldiphosphodolichol + GDP-alpha-D-mannose => pmet_r_0192  (Golgi)
   Genes: KTR4 [YBR199W] or KTR3 [YBR205W] or KRE2 [YDR483W] or YUR1 [YJL139C] or KTR2 [YKR061W] or KTR5 [YNL029C] or KTR1 [YOR099W] or KTR6 [YPL053C]

2. alpha 1,2-mannosyltransferase (No1) (r_0192No1)
   pmet_r_0192 [Golgi] + 3.9179e-06 prot_P38131 [cytoplasm] => alpha-D-mannosyl-beta-D-mannosyldiacetylchitobiosyldiphosphodolichol [Golgi] + GDP [Golgi] + H+ [Golgi]
   Genes: KTR4 [YBR199W]

3. alpha 1,2-mannosyltransferase (No2) (r_0192No2)
   pmet_r_0192 [Golgi] + 3.9179e-06 prot_P38130 [cytoplasm] => alpha-D-mannosyl-beta-D-mannosyldiacetylchitobiosyldiphosphodolichol [Golgi] + GDP [Golgi] + H+ [Golgi]
   Genes: KTR3 [YBR205W]

4. alpha 1,2-mannosyltransferase (No3) (r_0192No3)
   pmet_r_0192 [Golgi] + 3.9179e-06 prot_P27809 [cytoplasm] => alpha-D-mannosyl-beta-D-mannosyldiacetylchitobiosyldiphosphodolichol [Golgi] + GDP [Golgi] + H+ [Golgi]
   Genes: KRE2 [YDR483W]

5. alpha 1,2-mannosyltransferase (No4) (r_0192No4)
   pmet_r_0192 [Golgi] + 3.9179e-06 prot_P26725 [cytoplasm] => alpha-D-mannosyl-beta-D-mannosyldiacetylchitobiosyldiphosphodolichol [Golgi] + GDP [Golgi] + H+ [Golgi]
   Genes: YUR1 [YJL139C]

6. alpha 1,2-mannosyltransferase (No5) (r_0192No5)
   pmet_r_0192 [Golgi] + 3.9179e-06 prot_P33550 [cytoplasm] => alpha-D-mannosyl-beta-D-mannosyldiacetylchitobiosyldiphosphodolichol [Golgi] + GDP [Golgi] + H+ [Golgi]
   Genes: KTR2 [YKR061W]

7. alpha 1,2-mannosyltransferase (No6) (r_0192No6)
   pmet_r_0192 [Golgi] + 3.9179e-06 prot_P53966 [cytoplasm] => alpha-D-mannosyl-beta-D-mannosyldiacetylchitobiosyldiphosphodolichol [Golgi] + GDP [Golgi] + H+ [Golgi]
   Genes: KTR5 [YNL029C]

8. alpha 1,2-mannosyltransferase (No7) (r_0192No7)
   pmet_r_0192 [Golgi] + 3.9179e-06 prot_P27810 [cytoplasm] => alpha-D-mannosyl-beta-D-mannosyldiacetylchitobiosyldiphosphodolichol [Golgi] + GDP [Golgi] + H+ [Golgi]
   Genes: KTR1 [YOR099W]

9. alpha 1,2-mannosyltransferase (No8) (r_0192No8)
   pmet_r_0192 [Golgi] + 3.9179e-06 prot_P54070 [cytoplasm] => alpha-D-mannosyl-beta-D-mannosyldiacetylchitobiosyldiphosphodolichol [Golgi] + GDP [Golgi] + H+ [Golgi]
   Genes: KTR6 [YPL053C]

10. beta-1,4 mannosyltransferase (No1) (r_0228No1)
   GDP-alpha-D-mannose + N,N'-diacetylchitobiosyldiphosphodolichol + 3.9179e-06 prot_P16661 => beta-D-mannosyldiacetylchitobiosyldiphosphodolichol + GDP  (cytoplasm)
   Genes: ALG1 [YBR110W]

Genes: KTR4, KTR3, KRE2, YUR1, KTR2, KTR5, KTR1, KTR6, ALG1